# Arginine biosynthesis - Burkholderia sp. MS455
KEGG pathway buv00220
Organism: Burkholderia sp. MS455 (Prokaryotes > Bacteria > Betaproteobacteria > Burkholderia)
Projected from a reference pathway through KEGG orthologs, so not all of it need apply to this organism.
Only part of this genome's gene assignments is listed here.
Class: Metabolism > Amino acid metabolism

Arginine biosynthesis, ornithine => arginine (module M00844, complete in this genome)
(1) Carbamoyl phosphate + L-Ornithine => L-Citrulline. Carbamoyl phosphate + L-Ornithine <=> Orthophosphate + L-Citrulline (R01398, EC 2.1.3.3). Catalysed by ornithine carbamoyltransferase: FPJ27_28730, argF (FPJ27_33295).
(2) L-Citrulline + L-Aspartate => N-(L-Arginino)succinate. ATP + L-Citrulline + L-Aspartate <=> AMP + Diphosphate + N-(L-Arginino)succinate (R01954, EC 6.3.4.5). Catalysed by argininosuccinate synthase: argG (FPJ27_07300).
(3) N-(L-Arginino)succinate => L-Arginine + Fumarate. N-(L-Arginino)succinate <=> Fumarate + L-Arginine (R01086, EC 4.3.2.1). Catalysed by argininosuccinate lyase: argH (FPJ27_04030), argH (FPJ27_32590).

Arginine biosynthesis, glutamate => acetylcitrulline => arginine (module M00845, partly present)
(1) L-Glutamate => N-Acetyl-L-glutamate. Reaction R00259.
(2) N-Acetyl-L-glutamate => N-Acetyl-L-glutamate 5-phosphate. ATP + N-Acetyl-L-glutamate <=> ADP + N-Acetyl-L-glutamate 5-phosphate (R02649, EC 2.7.2.8). Catalysed by acetylglutamate kinase: FPJ27_06535.
(3) N-Acetyl-L-glutamate 5-phosphate => N-Acetyl-L-glutamate 5-semialdehyde. N-Acetyl-L-glutamate 5-semialdehyde + Orthophosphate + NADP+ <=> N-Acetyl-L-glutamate 5-phosphate + NADPH + H+ (R03443, EC 1.2.1.38). Catalysed by N-acetyl-gamma-glutamyl-phosphate reductase: argC (FPJ27_04745), argC (FPJ27_20965).
(4) N-Acetyl-L-glutamate 5-semialdehyde => N-Acetylornithine. N-Acetylornithine + 2-Oxoglutarate <=> N-Acetyl-L-glutamate 5-semialdehyde + L-Glutamate (R02283, EC 2.6.1.11). Catalysed by acetylornithine/N-succinyldiaminopimelate aminotransferase: FPJ27_32955.
(5) N-Acetylornithine + Carbamoyl phosphate => N-Acetyl-L-citrulline. Reaction R07245.
(6) N-Acetyl-L-citrulline => L-Citrulline. Reaction R09107.
(7) L-Citrulline + L-Aspartate => N-(L-Arginino)succinate. Reaction R01954 (argG), as in step 2 of module M00844.
(8) N-(L-Arginino)succinate => L-Arginine + Fumarate. Reaction R01086 (argH), as in step 3 of module M00844.

Further reactions
- L-Glutamine => Carbamoyl phosphate. 2 ATP + L-Glutamine + HCO3- + H2O <=> 2 ADP + Orthophosphate + L-Glutamate + Carbamoyl phosphate (R00575, EC 6.3.5.5). Catalysed by carbamoyl-phosphate synthase large subunit: carB (FPJ27_26005); carbamoyl-phosphate synthase small subunit: carA (FPJ27_25995).
- L-Arginine <=> L-Citrulline. L-Arginine + H2O <=> L-Citrulline + Ammonia (R00552, EC 3.5.3.6). Catalysed by arginine deiminase: FPJ27_28725.
- L-Glutamine => Ammonia. L-Glutamine + H2O <=> L-Glutamate + Ammonia (R00256, EC 3.5.1.2, 6.3.5.5). Catalysed by glutaminase: FPJ27_16005; carbamoyl-phosphate synthase large subunit: carB; carbamoyl-phosphate synthase small subunit: carA.
- Urea-1-carboxylate => CO2. Urea-1-carboxylate + H2O <=> 2 CO2 + 2 Ammonia (R00005, EC 3.5.1.54). Catalysed by allophanate hydrolase: atzF (FPJ27_01400).
- Urea => Ammonia + HCO3-. Urea + 2 H2O <=> HCO3- + 2 Ammonia (R13420, EC 3.5.1.5). Catalysed by urease subunit alpha: ureC (FPJ27_23990); urease subunit gamma: ureA (FPJ27_24000).

Modules complete in this genome
- Arginine biosynthesis, ornithine => arginine (M00844)
